Pathway: Nucleotide metabolism - Lactiplantibacillus koreensis CBA3605
KEGG pathway lks01232
Organism: Lactiplantibacillus koreensis CBA3605
Derived from the reference map by orthology, which does not show that the pathway is active here.
Only part of this genome's gene assignments is listed here.
Class: Pathway map

[Reactions]
GMP <=> GDP. ATP + GMP <=> ADP + GDP (R00332, EC 2.7.4.8). Catalysed by guanylate kinase: C5Z25_00200.
Hypoxanthine => IMP. IMP + Diphosphate <=> Hypoxanthine + 5-Phospho-alpha-D-ribose 1-diphosphate (R01132, EC 2.4.2.8). Catalysed by hypoxanthine phosphoribosyltransferase: hpt (C5Z25_08690).
Guanine => GMP. GMP + Diphosphate <=> Guanine + 5-Phospho-alpha-D-ribose 1-diphosphate (R01229, EC 2.4.2.8). Catalysed by hypoxanthine phosphoribosyltransferase: hpt.
dGMP <=> dGDP. ATP + dGMP <=> ADP + dGDP (R02090, EC 2.7.4.8). Catalysed by guanylate kinase: C5Z25_00200.
Xanthine => Xanthosine 5'-phosphate. Xanthosine 5'-phosphate + Diphosphate <=> Xanthine + 5-Phospho-alpha-D-ribose 1-diphosphate (R02142, EC 2.4.2.8). Catalysed by hypoxanthine phosphoribosyltransferase: hpt.
